Clostridium_sp__JCC_SEED_model (LuisSoares/MMinte): Valine, leucine and isoleucine biosynthesis
Organism: Clostridium saudiense
10 reactions and 6 genes.
The model file names no subsystems; reactions are grouped by the subsystem or pathway that their identifiers have in BiGG, VMH, KEGG or MetaCyc, so a group may be only a fragment of its pathway.

1. acetyl CoA 3 methyl 2 oxobutanoate C acetyltransferase thioester hydrolysing carboxymethyl forming, EC 2.3.3.13, 4.1.3.12
   H2O + Acetyl-CoA + 3-Methyl-2-oxobutanoate -> CoA + H+ + 2-Isopropylmalate  (cytosol_0)
   Genes: fig|1414720.3.peg.1081

2. 2-Isopropylmalate hydro-lyase, EC 4.2.1.33
   2-Isopropylmalate <-> H2O + 2-Isopropylmaleate  (cytosol_0)
   Genes: fig|1414720.3.peg.2584 or fig|1414720.3.peg.2583 or (fig|1414720.3.peg.2583 and fig|1414720.3.peg.2584)

3. 3-Isopropylmalate hydro-lyase, EC 4.2.1.33
   3-Isopropylmalate <-> H2O + 2-Isopropylmaleate  (cytosol_0)
   Genes: fig|1414720.3.peg.2584 or fig|1414720.3.peg.2583 or (fig|1414720.3.peg.2583 and fig|1414720.3.peg.2584)

4. (S)-2-Aceto-2-hydroxybutanoate:NADP+ oxidoreductase (isomerizing), EC 1.1.1.86, 5.4.99.3
   2-Aceto-2-hydroxybutanoate <-> (R)-3-Hydroxy-3-methyl-2-oxopentanoate  (cytosol_0)
   Genes: fig|1414720.3.peg.2588 or fig|1414720.3.peg.2588

5. 2 3 Dihydroxy 3 methylpentanoate NADP oxidoreductase isomerizing, EC 1.1.1.86
   NADP + 2,3-Dihydroxy-3-methylvalerate <-> NADPH + H+ + (R)-3-Hydroxy-3-methyl-2-oxopentanoate  (cytosol_0)
   Genes: fig|1414720.3.peg.2588 or fig|1414720.3.peg.2588

6. 3-Isopropylmalate:NAD+ oxidoreductase, EC 1.1.1.85
   NAD + 3-Isopropylmalate <-> NADH + H+ + 2-isopropyl-3-oxosuccinate  (cytosol_0)
   Genes: fig|1414720.3.peg.2585 or fig|1414720.3.peg.2585

7. 2-Oxo-4-methyl-3-carboxypentanoate decarboxylation
   H+ + 2-isopropyl-3-oxosuccinate -> CO2 + 4MOP  (cytosol_0)
   Genes: fig|1414720.3.peg.2585

8. 2 3 Dihydroxy 3 methylpentanoate hydro lyase, EC 4.2.1.9
   2,3-Dihydroxy-3-methylvalerate -> H2O + 3MOP  (cytosol_0)
   Genes: fig|1414720.3.peg.2586

9. 2R 3S 3 methylmalate NAD oxidoreductase, EC 1.1.1.85
   NADH + CO2 + 2-Oxobutyrate <-> NAD + D-erythro-3-Methylmalate  (cytosol_0)
   Genes: fig|1414720.3.peg.2585

10. 2 3 Dihydroxy 3 methylbutanoate NADP oxidoreductase isomerizing, EC 1.1.1.86
   NADP + 2,3-Dihydroxy-isovalerate <-> NADPH + H+ + 2-Oxo-3-hydroxyisovalerate  (cytosol_0)
   Genes: fig|1414720.3.peg.2588 or fig|1414720.3.peg.2588